One subsystem of EMBL GEMs Rhizobium leguminosarum bv trifolii WSM1689, a genome-scale metabolic model of Rhizobium leguminosarum bv trifolii WSM1689: 13 reactions and 20 genes.
The model file names no subsystems; reactions are grouped by the subsystem or pathway that their identifiers have in BiGG, VMH, KEGG or MetaCyc, so a group may be only a fragment of its pathway.

1. Aspartate kinase, EC 2.7.2.4
   L-Aspartate + ATP ⇌ 4-Phospho-L-aspartate + ADP  (cytosol)
   Genes: ELH04_RS19740

2. Aspartate-semialdehyde dehydrogenase, EC 1.2.1.11
   L-Aspartate 4-semialdehyde + NADP+ + Phosphate ⇌ 4-Phospho-L-aspartate + H+ + NADPH  (cytosol)
   Genes: WP_025396474.1

3. L-allo-threonine dehydrogenase, EC 1.1.1.381
   L-Allo-threonine + NADP+ ⇌ L-2-Amino-3-oxobutanoate + H+ + NADPH  (cytosol)
   Genes: WP_025396773.1 or WP_025398262.1

4. Homoserine dehydrogenase (NADPH), EC 1.1.1.3
   L-Homoserine + NADP+ ⇌ L-Aspartate 4-semialdehyde + H+ + NADPH  (cytosol)
   Genes: WP_025394378.1

5. Dihydrodipicolinate synthase
   L-Aspartate 4-semialdehyde + Pyruvate → 2,3-Dihydrodipicolinate + H+ + 2 H2O  (cytosol)
   Genes: WP_003538660.1 or WP_025393922.1 or WP_025396907.1 or WP_025397269.1 or WP_025398458.1

6. Dihydrodipicolinate reductase (NADPH), EC 1.3.1.26
   2,3-Dihydrodipicolinate + H+ + NADPH → NADP+ + 2,3,4,5-Tetrahydrodipicolinate  (cytosol)
   Genes: WP_025396675.1 or WP_051449398.1

7. Tetrahydrodipicolinate succinylase, EC 2.3.1.117
   H2O + Succinyl-CoA + 2,3,4,5-Tetrahydrodipicolinate → CoA + N-Succinyl-2-L-amino-6-oxoheptanedioate  (cytosol)
   Genes: WP_025392931.1 or WP_025397065.1

8. Succinyldiaminopimelate transaminase, EC 2.6.1.17
   2-Oxoglutarate + N-Succinyl-LL-2,6-diaminoheptanedioate ⇌ L-Glutamate + N-Succinyl-2-L-amino-6-oxoheptanedioate  (cytosol)
   Genes: WP_025393035.1

9. Homoserine kinase, EC 2.7.1.39
   ATP + L-Homoserine → ADP + H+ + O-Phospho-L-homoserine  (cytosol)
   Genes: WP_025393472.1

10. Threonine synthase, EC 4.2.3.1
   H2O + O-Phospho-L-homoserine → Phosphate + L-Threonine  (cytosol)
   Genes: WP_025393495.1

11. Succinyl-diaminopimelate desuccinylase, EC 3.5.1.18
   H2O + N-Succinyl-LL-2,6-diaminoheptanedioate → LL-2,6-Diaminoheptanedioate + Succinate  (cytosol)
   Genes: WP_025392930.1

12. Diaminopimelate epimerase, EC 5.1.1.7
   LL-2,6-Diaminoheptanedioate ⇌ Meso-2,6-Diaminoheptanedioate  (cytosol)
   Genes: WP_025396351.1

13. Diaminopimelate decarboxylase, EC 4.1.1.20
   Meso-2,6-Diaminoheptanedioate + H+ → CO2 + L-Lysine  (cytosol)
   Genes: WP_025396202.1

Subsystem: Threonine and Lysine Metabolism